A KEGG organism pathway
Organism: Hydrogenophaga sp. YM1 (Prokaryotes > Bacteria > Betaproteobacteria > Hydrogenophaga) (part 4 of 8)
Projected from a reference pathway through KEGG orthologs, so not all of it need apply to this organism.

[Reaction sequence 58 (genes listed for only part of it)]
1. beta-D-Glucose 6-phosphate <=> D-Glucono-1,5-lactone 6-phosphate. Reaction R02736 (zwf), as in step 1 of reaction sequence 34. Alternatively: beta-D-Glucose 6-phosphate + NAD+ <=> D-Glucono-1,5-lactone 6-phosphate + NADH + H+ (R10907, EC 1.1.1.363). Catalysed by glucose-6-phosphate 1-dehydrogenase: zwf.
2. D-Glucono-1,5-lactone 6-phosphate <=> 6-Phospho-D-gluconate. Reaction R02035 (pgl), as in step 2 of reaction sequence 34.
3. 6-Phospho-D-gluconate <=> D-Ribulose 5-phosphate. Reaction R01528 or R10221. No gene is listed for this step.
4. D-Ribulose 5-phosphate <=> D-Xylulose 5-phosphate. Reaction R01529 (rpe), as in step 4 of reaction sequence 27.
5. From the product of step 3: D-Ribulose 5-phosphate <=> D-Ribose 5-phosphate. Reaction R01056 (rpiA), as in step 5 of reaction sequence 27.
6. D-Ribose 5-phosphate + D-Xylulose 5-phosphate <=> Sedoheptulose 7-phosphate + D-Glyceraldehyde 3-phosphate. Reaction R01641 (tkt), as in step 3 of reaction sequence 27.
7. Sedoheptulose 7-phosphate + D-Glyceraldehyde 3-phosphate <=> D-Erythrose 4-phosphate + D-Fructose 6-phosphate. Reaction R08575 (tal), as in step 2 of reaction sequence 27.
8. D-Erythrose 4-phosphate + D-Xylulose 5-phosphate <=> D-Fructose 6-phosphate + D-Glyceraldehyde 3-phosphate. Reaction R01067 (tkt), as in step 1 of reaction sequence 27.
9. D-Fructose 6-phosphate <=> alpha-D-Glucose 6-phosphate. alpha-D-Glucose 6-phosphate <=> D-Fructose 6-phosphate (R13199, EC 5.3.1.9). Catalysed by glucose-6-phosphate isomerase: pgi (JNX00_07350).
10. alpha-D-Glucose 6-phosphate <=> beta-D-Glucose 6-phosphate (R02739, EC 5.1.3.15, 5.3.1.9). Catalysed by glucose-6-phosphate 1-epimerase: JNX00_04495; glucose-6-phosphate isomerase: pgi.

[Reaction sequence 59 (genes listed for only part of it)]
1. UDP-N-acetyl-alpha-D-glucosamine <=> UDP-3-O-(3-hydroxytetradecanoyl)-N-acetylglucosamine. (3R)-3-Hydroxytetradecanoyl-[acyl-carrier protein] + UDP-N-acetyl-alpha-D-glucosamine <=> Acyl-carrier protein + UDP-3-O-(3-hydroxytetradecanoyl)-N-acetylglucosamine (R04567, EC 2.3.1.129). Catalysed by UDP-N-acetylglucosamine acyltransferase: lpxA (JNX00_13805).
2. UDP-3-O-(3-hydroxytetradecanoyl)-N-acetylglucosamine <=> UDP-3-O-(3-hydroxytetradecanoyl)-D-glucosamine. UDP-3-O-(3-hydroxytetradecanoyl)-N-acetylglucosamine + H2O <=> UDP-3-O-(3-hydroxytetradecanoyl)-D-glucosamine + Acetate (R04587, EC 3.5.1.108). Catalysed by UDP-3-O-[3-hydroxymyristoyl] N-acetylglucosamine deacetylase: JNX00_17425.
3. UDP-3-O-(3-hydroxytetradecanoyl)-D-glucosamine <=> UDP-2,3-bis(3-hydroxytetradecanoyl)glucosamine. UDP-3-O-(3-hydroxytetradecanoyl)-D-glucosamine + (3R)-3-Hydroxytetradecanoyl-[acyl-carrier protein] <=> UDP-2,3-bis(3-hydroxytetradecanoyl)glucosamine + Acyl-carrier protein (R04550, EC 2.3.1.191). Catalysed by UDP-3-O-[3-hydroxymyristoyl] glucosamine N-acyltransferase: lpxD (JNX00_13815).
4. UDP-2,3-bis(3-hydroxytetradecanoyl)glucosamine <=> Lipid X. UDP-2,3-bis(3-hydroxytetradecanoyl)glucosamine + H2O <=> UMP + Lipid X (R04549, EC 3.6.1.54). Catalysed by UDP-2,3-diacylglucosamine hydrolase: JNX00_08900.
5. UDP-2,3-bis(3-hydroxytetradecanoyl)glucosamine + Lipid X <=> Lipid A disaccharide. UDP-2,3-bis(3-hydroxytetradecanoyl)glucosamine + Lipid X <=> UDP + Lipid A disaccharide (R04606, EC 2.4.1.182). Catalysed by lipid-A-disaccharide synthase: lpxB (JNX00_13800).
6. Lipid A disaccharide <=> 2,3,2'3'-Tetrakis(3-hydroxytetradecanoyl)-D-glucosaminyl-1,6-beta-D-glucosamine 1,4'-bisphosphate. ATP + Lipid A disaccharide <=> ADP + 2,3,2'3'-Tetrakis(3-hydroxytetradecanoyl)-D-glucosaminyl-1,6-beta-D-glucosamine 1,4'-bisphosphate (R04657, EC 2.7.1.130). Catalysed by tetraacyldisaccharide 4'-kinase: JNX00_13180.
7. 2,3,2'3'-Tetrakis(3-hydroxytetradecanoyl)-D-glucosaminyl-1,6-beta-D-glucosamine 1,4'-bisphosphate <=> 3-Deoxy-D-manno-octulosonyl-lipid IV(A). 2,3,2'3'-Tetrakis(3-hydroxytetradecanoyl)-D-glucosaminyl-1,6-beta-D-glucosamine 1,4'-bisphosphate + CMP-3-deoxy-D-manno-octulosonate <=> 3-Deoxy-D-manno-octulosonyl-lipid IV(A) + CMP (R04658, EC 2.4.99.12). Catalysed by 3-deoxy-D-manno-octulosonic-acid transferase: JNX00_06335.
8. 3-Deoxy-D-manno-octulosonyl-lipid IV(A) <=> KDO2-lipid IVA. 3-Deoxy-D-manno-octulosonyl-lipid IV(A) + CMP-3-deoxy-D-manno-octulosonate <=> KDO2-lipid IVA + CMP (R05074, EC 2.4.99.13). Catalysed by 3-deoxy-D-manno-octulosonic-acid transferase: JNX00_06335.
9. KDO2-lipid IVA <=> Lauroyl-KDO2-lipid IV(A). Dodecanoyl-[acyl-carrier protein] + KDO2-lipid IVA <=> Lauroyl-KDO2-lipid IV(A) + Acyl-carrier protein (R05146, EC 2.3.1.241). Catalysed by Kdo2-lipid IVA lauroyltransferase/acyltransferase: JNX00_04705.
10. Lauroyl-KDO2-lipid IV(A) <=> KDO2-lipid A. Reaction R05075. No gene is listed for this step.

[Reaction sequence 60 (genes listed for only part of it)]
1. alpha-D-Glucose <=> alpha-D-Glucose 6-phosphate. ATP + alpha-D-Glucose <=> ADP + alpha-D-Glucose 6-phosphate (R01786, EC 2.7.1.2). Catalysed by glucokinase: glk (JNX00_03240).
2. alpha-D-Glucose 6-phosphate <=> D-Fructose 6-phosphate. Reaction R13199 (pgi), as in step 9 of reaction sequence 58.
3. D-Fructose 6-phosphate <=> D-Fructose 1,6-bisphosphate. Reaction R00756 or R05805. No gene is listed for this step.
4. D-Fructose 1,6-bisphosphate <=> Glycerone phosphate + D-Glyceraldehyde 3-phosphate. Reaction R01068 (JNX00_19210), as in step 7 of reaction sequence 12.
5. Glycerone phosphate <=> D-Glyceraldehyde 3-phosphate. Reaction R01015 (JNX00_15180), as in step 6 of reaction sequence 12.
6. D-Glyceraldehyde 3-phosphate <=> 3-Phospho-D-glyceroyl phosphate. Reaction R01061 (gap), as in step 5 of reaction sequence 12.
7. 3-Phospho-D-glyceroyl phosphate <=> 3-Phospho-D-glycerate. Reaction R01512 (JNX00_21670), as in step 4 of reaction sequence 12.
8. 3-Phospho-D-glycerate <=> 2-Phospho-D-glycerate. Reaction R01518 (gpmA, JNX00_03195), as in step 3 of reaction sequence 12.
9. 2-Phospho-D-glycerate <=> Phosphoenolpyruvate. Reaction R00658 (eno), as in step 2 of reaction sequence 12.
10. Phosphoenolpyruvate <=> Pyruvate. ATP + Pyruvate <=> ADP + Phosphoenolpyruvate (R00200, EC 2.7.1.40). Catalysed by pyruvate kinase: pyk (JNX00_19200).

[Reaction sequence 61 (genes listed for only part of it)]
1. Malonyl-[acyl-carrier protein] <=> Malonyl-[acp] methyl ester. S-Adenosyl-L-methionine + Malonyl-[acyl-carrier protein] <=> S-Adenosyl-L-homocysteine + Malonyl-[acp] methyl ester (R09543, EC 2.1.1.197). Catalysed by malonyl-CoA O-methyltransferase: JNX00_16715.
2. Malonyl-[acp] methyl ester <=> 3-Ketoglutaryl-[acp] methyl ester. Malonyl-[acp] methyl ester + Malonyl-[acyl-carrier protein] <=> 3-Ketoglutaryl-[acp] methyl ester + CO2 + Acyl-carrier protein (R10115, EC 2.3.1.179, 2.3.1.41). Catalysed by 3-oxoacyl-[acyl-carrier-protein] synthase I: JNX00_09920; 3-oxoacyl-[acyl-carrier-protein] synthase II: JNX00_09865, fabF.
3. 3-Ketoglutaryl-[acp] methyl ester <=> 3-Hydroxyglutaryl-[acp] methyl ester. 3-Ketoglutaryl-[acp] methyl ester + NADPH + H+ <=> 3-Hydroxyglutaryl-[acp] methyl ester + NADP+ (R10116, EC 1.1.1.100). Catalysed by 3-oxoacyl-[acyl-carrier protein] reductase: JNX00_07425, JNX00_07755, JNX00_09620, fabG, JNX00_19845.
4. 3-Hydroxyglutaryl-[acp] methyl ester <=> Enoylglutaryl-[acp] methyl ester. 3-Hydroxyglutaryl-[acp] methyl ester <=> Enoylglutaryl-[acp] methyl ester + H2O (R10117, EC 4.2.1.59). Catalysed by 3-hydroxyacyl-[acyl-carrier-protein] dehydratase: fabZ.
5. Enoylglutaryl-[acp] methyl ester <=> Glutaryl-[acp] methyl ester. Enoylglutaryl-[acp] methyl ester + NADPH + H+ <=> Glutaryl-[acp] methyl ester + NADP+ (R10118, EC 1.3.1.10). Catalysed by enoyl-[acyl-carrier protein] reductase I: fabI.
6. Glutaryl-[acp] methyl ester <=> 3-Ketopimeloyl-[acp] methyl ester. Glutaryl-[acp] methyl ester + Malonyl-[acyl-carrier protein] <=> 3-Ketopimeloyl-[acp] methyl ester + CO2 + Acyl-carrier protein (R10119, EC 2.3.1.179, 2.3.1.41). Catalysed by 3-oxoacyl-[acyl-carrier-protein] synthase I: JNX00_09920; 3-oxoacyl-[acyl-carrier-protein] synthase II: JNX00_09865, fabF.
7. 3-Ketopimeloyl-[acp] methyl ester <=> 3-Hydroxypimeloyl-[acp] methyl ester. 3-Ketopimeloyl-[acp] methyl ester + NADPH + H+ <=> 3-Hydroxypimeloyl-[acp] methyl ester + NADP+ (R10120, EC 1.1.1.100). Catalysed by 3-oxoacyl-[acyl-carrier protein] reductase: JNX00_07425, JNX00_07755, JNX00_09620, fabG, JNX00_19845.
8. 3-Hydroxypimeloyl-[acp] methyl ester <=> Enoylpimeloyl-[acp] methyl ester. 3-Hydroxypimeloyl-[acp] methyl ester <=> Enoylpimeloyl-[acp] methyl ester + H2O (R10121, EC 4.2.1.59). Catalysed by 3-hydroxyacyl-[acyl-carrier-protein] dehydratase: fabZ.
9. Enoylpimeloyl-[acp] methyl ester <=> Pimeloyl-[acyl-carrier protein] methyl ester. Enoylpimeloyl-[acp] methyl ester + NADPH + H+ <=> Pimeloyl-[acyl-carrier protein] methyl ester + NADP+ (R10122, EC 1.3.1.10). Catalysed by enoyl-[acyl-carrier protein] reductase I: fabI.
10. Pimeloyl-[acyl-carrier protein] methyl ester <=> Pimeloyl-[acyl-carrier protein]. Reaction R09725. No gene is listed for this step.

[Reaction sequence 62 (genes listed for only part of it)]
1. L-Aspartate <=> 4-Phospho-L-aspartate. Reaction R00480 (JNX00_08940), as in step 1 of reaction sequence 8.
2. 4-Phospho-L-aspartate <=> L-Aspartate 4-semialdehyde. Reaction R02291 (asd), as in step 2 of reaction sequence 8.
3. L-Aspartate 4-semialdehyde <=> L-Homoserine. Reaction R01773 (JNX00_10205), as in step 3 of reaction sequence 20. Alternatively: Reaction R01775 (JNX00_10205), as in step 3 of reaction sequence 20.
4. L-Homoserine <=> O-Succinyl-L-homoserine. Succinyl-CoA + L-Homoserine <=> CoA + O-Succinyl-L-homoserine (R01777, EC 2.3.1.46). Catalysed by homoserine O-acetyltransferase/O-succinyltransferase: JNX00_00365.
5. O-Succinyl-L-homoserine <=> L-Cystathionine. Reaction R03260. No gene is listed for this step.
6. From the product of step 3: L-Homoserine <=> O-Phospho-L-homoserine. Reaction R01771 (JNX00_06765), as in step 4 of reaction sequence 20.
7. O-Phospho-L-homoserine <=> L-Cystathionine. Reaction R13363. No gene is listed for this step.
8. L-Cystathionine <=> L-Homocysteine. L-Cystathionine + H2O <=> L-Homocysteine + Ammonia + Pyruvate (R01286, EC 4.4.1.13). Catalysed by cysteine-S-conjugate beta-lyase: JNX00_13500.
9. L-Homocysteine <=> L-Methionine. 5-Methyltetrahydrofolate + L-Homocysteine <=> Tetrahydrofolate + L-Methionine (R00946, EC 2.1.1.13). Catalysed by 5-methyltetrahydrofolate--homocysteine methyltransferase: JNX00_00950, metH (JNX00_01010).

[Reaction sequence 63 (genes listed for only part of it)]
1. D-Glyceraldehyde 3-phosphate + Pyruvate <=> 1-Deoxy-D-xylulose 5-phosphate. Pyruvate + D-Glyceraldehyde 3-phosphate <=> 1-Deoxy-D-xylulose 5-phosphate + CO2 (R05636, EC 2.2.1.7). Catalysed by 1-deoxy-D-xylulose-5-phosphate synthase: dxs (JNX00_06820).
2. 1-Deoxy-D-xylulose 5-phosphate <=> 2-C-Methyl-D-erythritol 4-phosphate. 2-C-Methyl-D-erythritol 4-phosphate + NADP+ <=> 1-Deoxy-D-xylulose 5-phosphate + NADPH + H+ (R05688, EC 1.1.1.267). Catalysed by 1-deoxy-D-xylulose-5-phosphate reductoisomerase: JNX00_13835.
3. 2-C-Methyl-D-erythritol 4-phosphate <=> 4-(Cytidine 5'-diphospho)-2-C-methyl-D-erythritol. 2-C-Methyl-D-erythritol 4-phosphate + CTP <=> 4-(Cytidine 5'-diphospho)-2-C-methyl-D-erythritol + Diphosphate (R05633, EC 2.7.7.60). Catalysed by 2-C-methyl-D-erythritol 4-phosphate cytidylyltransferase: JNX00_13955.
4. 4-(Cytidine 5'-diphospho)-2-C-methyl-D-erythritol <=> 2-Phospho-4-(cytidine 5'-diphospho)-2-C-methyl-D-erythritol. 4-(Cytidine 5'-diphospho)-2-C-methyl-D-erythritol + ATP <=> 2-Phospho-4-(cytidine 5'-diphospho)-2-C-methyl-D-erythritol + ADP (R05634, EC 2.7.1.148). Catalysed by 4-diphosphocytidyl-2-C-methyl-D-erythritol kinase: ispE (JNX00_16360).
5. 2-Phospho-4-(cytidine 5'-diphospho)-2-C-methyl-D-erythritol <=> 2-C-Methyl-D-erythritol 2,4-cyclodiphosphate. 2-Phospho-4-(cytidine 5'-diphospho)-2-C-methyl-D-erythritol <=> 2-C-Methyl-D-erythritol 2,4-cyclodiphosphate + CMP (R05637, EC 4.6.1.12). Catalysed by 2-C-methyl-D-erythritol 2,4-cyclodiphosphate synthase: JNX00_13950.
6. 2-C-Methyl-D-erythritol 2,4-cyclodiphosphate <=> 1-Hydroxy-2-methyl-2-butenyl 4-diphosphate. 2-C-Methyl-D-erythritol 2,4-cyclodiphosphate + 2 Reduced ferredoxin <=> 1-Hydroxy-2-methyl-2-butenyl 4-diphosphate + H2O + 2 Oxidized ferredoxin (R08689, EC 1.17.7.1). Catalysed by (E)-4-hydroxy-3-methylbut-2-enyl-diphosphate synthase: ispG (JNX00_13565). Alternatively: 1-Hydroxy-2-methyl-2-butenyl 4-diphosphate + H2O + Oxidized flavodoxin <=> 2-C-Methyl-D-erythritol 2,4-cyclodiphosphate + Reduced flavodoxin (R10859, EC 1.17.7.3). Catalysed by (E)-4-hydroxy-3-methylbut-2-enyl-diphosphate synthase: ispG.
7. 1-Hydroxy-2-methyl-2-butenyl 4-diphosphate <=> Isopentenyl diphosphate. 1-Hydroxy-2-methyl-2-butenyl 4-diphosphate + 2 Reduced ferredoxin + 2 H+ <=> Isopentenyl diphosphate + 2 Oxidized ferredoxin + H2O (R05884, EC 1.17.7.4). Catalysed by 4-hydroxy-3-methylbut-2-en-1-yl diphosphate reductase: ispH (JNX00_05455).
8. Isopentenyl diphosphate <=> Dimethylallyl diphosphate. Reaction R01123. No gene is listed for this step.

[Reaction sequence 64 (genes listed for only part of it)]
1. L-Lysine <=> 5-Aminopentanamide. L-Lysine + Oxygen <=> 5-Aminopentanamide + CO2 + H2O (R00449, EC 1.13.12.2). Catalysed by lysine 2-monooxygenase: JNX00_01725.
2. 5-Aminopentanamide <=> 5-Aminopentanoate. 5-Aminopentanamide + H2O <=> 5-Aminopentanoate + Ammonia (R02273, EC 3.5.1.30). Catalysed by 5-aminopentanamidase: JNX00_01720.
3. 5-Aminopentanoate <=> 5-Oxopentanoate. Reaction R02274. No gene is listed for this step.
4. 5-Oxopentanoate <=> Glutarate. 5-Oxopentanoate + NAD+ + H2O <=> Glutarate + NADH + H+ (R02401, EC 1.2.1.20). Catalysed by succinate-semialdehyde dehydrogenase / glutarate-semialdehyde dehydrogenase: JNX00_00455, JNX00_08665, JNX00_19850, JNX00_20200.
5. Glutarate + 2-Oxoglutarate <=> (S)-2-Hydroxyglutarate + Succinate. Reaction R12216. No gene is listed for this step.
6. (S)-2-Hydroxyglutarate <=> 2-Oxoglutarate. Reaction R12217. No gene is listed for this step.
7. From the product of step 4: Glutarate <=> Glutaryl-CoA. Glutarate + Succinyl-CoA <=> Glutaryl-CoA + Succinate (R13035, EC 2.8.3.-). Catalysed by glutaryl-CoA transferase: JNX00_20945.
8. Glutaryl-CoA <=> Crotonoyl-CoA. Glutaryl-CoA + Electron-transferring flavoprotein <=> Crotonoyl-CoA + Reduced electron-transferring flavoprotein + CO2 (R02488, EC 1.3.8.6). Catalysed by glutaryl-CoA dehydrogenase: JNX00_06380.
9. Crotonoyl-CoA <=> (S)-3-Hydroxybutanoyl-CoA. Reaction R03026 (JNX00_17030, JNX00_17780, JNX00_08465, JNX00_13425), as in step 26 of reaction sequence 2.
10. (S)-3-Hydroxybutanoyl-CoA <=> Acetoacetyl-CoA. Reaction R01975 (JNX00_13425, JNX00_12570, JNX00_17955), as in step 27 of reaction sequence 2.
11. Acetoacetyl-CoA <=> Acetyl-CoA. Reaction R00238 (JNX00_02810, JNX00_07775, JNX00_12565, JNX00_12765, JNX00_13420, JNX00_14880, JNX00_20370, JNX00_20620, JNX00_20680, JNX00_17950), as in step 28 of reaction sequence 2.

[Reaction sequence 65 (genes listed for only part of it)]
1. Phenylacetic acid <=> Phenylacetyl-CoA. ATP + Phenylacetic acid + CoA <=> AMP + Diphosphate + Phenylacetyl-CoA (R02539, EC 6.2.1.30). Catalysed by phenylacetate-CoA ligase: paaF (JNX00_17015).
2. Phenylacetyl-CoA <=> 2-(1,2-Epoxy-1,2-dihydrophenyl)acetyl-CoA. Phenylacetyl-CoA + Oxygen + NADPH + H+ <=> 2-(1,2-Epoxy-1,2-dihydrophenyl)acetyl-CoA + H2O + NADP+ (R09838, EC 1.14.13.149). Catalysed by ring-1,2-phenylacetyl-CoA epoxidase subunit PaaA: paaA (JNX00_03075); ring-1,2-phenylacetyl-CoA epoxidase subunit PaaB: paaB (JNX00_03070); ring-1,2-phenylacetyl-CoA epoxidase subunit PaaC: paaC (JNX00_03065); ring-1,2-phenylacetyl-CoA epoxidase subunit PaaD: paaJ (JNX00_03060); ring-1,2-phenylacetyl-CoA epoxidase subunit PaaE: JNX00_03055.
3. 2-(1,2-Epoxy-1,2-dihydrophenyl)acetyl-CoA <=> 2-Oxepin-2(3H)-ylideneacetyl-CoA (R09837, EC 5.3.3.18). Catalysed by 2-(1,2-epoxy-1,2-dihydrophenyl)acetyl-CoA isomerase: JNX00_17025, JNX00_20580.
4. 2-Oxepin-2(3H)-ylideneacetyl-CoA <=> 3-Oxo-5,6-dehydrosuberyl-CoA semialdehyde. Reaction R09836. No gene is listed for this step.
5. 3-Oxo-5,6-dehydrosuberyl-CoA semialdehyde <=> 3-Oxo-5,6-dehydrosuberyl-CoA. Reaction R09820. No gene is listed for this step.
6. 3-Oxo-5,6-dehydrosuberyl-CoA <=> 5-Carboxy-2-pentenoyl-CoA. 3-Oxo-5,6-dehydrosuberyl-CoA + CoA <=> 5-Carboxy-2-pentenoyl-CoA + Acetyl-CoA (R09839, EC 2.3.1.223). Catalysed by 2-(1,2-epoxy-1,2-dihydrophenyl)acetyl-CoA isomerase: JNX00_17025, JNX00_20580.
7. 5-Carboxy-2-pentenoyl-CoA <=> (3S)-3-Hydroxyadipyl-CoA. 5-Carboxy-2-pentenoyl-CoA + H2O <=> (3S)-3-Hydroxyadipyl-CoA (R06942, EC 4.2.1.17). Catalysed by enoyl-CoA hydratase: JNX00_17030, JNX00_17780; 3-hydroxyacyl-CoA dehydrogenase / enoyl-CoA hydratase / 3-hydroxybutyryl-CoA epimerase: JNX00_13425.
8. (3S)-3-Hydroxyadipyl-CoA <=> 3-Oxoadipyl-CoA. (3S)-3-Hydroxyadipyl-CoA + NAD+ <=> 3-Oxoadipyl-CoA + NADH + H+ (R06941, EC 1.1.1.157, 1.1.1.35). Catalysed by 3-hydroxybutyryl-CoA dehydrogenase: JNX00_13230, JNX00_18135; 3-hydroxyacyl-CoA dehydrogenase / enoyl-CoA hydratase / 3-hydroxybutyryl-CoA epimerase: JNX00_13425.
9. 3-Oxoadipyl-CoA <=> Succinyl-CoA. Succinyl-CoA + Acetyl-CoA <=> CoA + 3-Oxoadipyl-CoA (R00829, EC 2.3.1.16). Catalysed by acetyl-CoA acyltransferase: JNX00_12565, JNX00_17950.

[Reaction sequence 66 (genes listed for only part of it)]
1. L-Tryptophan <=> L-Formylkynurenine. L-Tryptophan + Oxygen <=> L-Formylkynurenine (R00678, EC 1.13.11.11). Catalysed by tryptophan 2,3-dioxygenase: kynA (JNX00_15660).
2. L-Formylkynurenine <=> L-Kynurenine. L-Formylkynurenine + H2O <=> Formate + L-Kynurenine (R01959, EC 3.5.1.9). Catalysed by arylformamidase: kynB (JNX00_15650).
3. L-Kynurenine <=> 3-Hydroxy-L-kynurenine. Reaction R01960. No gene is listed for this step.
4. 3-Hydroxy-L-kynurenine <=> 3-Hydroxyanthranilate. 3-Hydroxy-L-kynurenine + H2O <=> 3-Hydroxyanthranilate + L-Alanine (R02668, EC 3.7.1.3). Catalysed by kynureninase: kynU (JNX00_15655).
5. 3-Hydroxyanthranilate <=> 2-Amino-3-carboxymuconate semialdehyde. Reaction R02665. No gene is listed for this step.
6. 2-Amino-3-carboxymuconate semialdehyde <=> Quinolinate. Quinolinate + H2O <=> 2-Amino-3-carboxymuconate semialdehyde (R04293). Non-enzymatic.
7. Quinolinate <=> Nicotinate D-ribonucleotide. Reaction R03348 (nadC), as in step 3 of reaction sequence 19.
8. Nicotinate D-ribonucleotide <=> Deamino-NAD+. Reaction R03005 (nadD), as in step 4 of reaction sequence 19.
9. Deamino-NAD+ <=> NAD+. Reaction R00189 (nadE), as in step 5 of reaction sequence 19. Alternatively: Reaction R00257 (JNX00_14625), as in step 5 of reaction sequence 19.

[Reaction sequence 67 (genes listed for only part of it)]
1. Glycine <=> L-Serine. 5,10-Methylenetetrahydrofolate + Glycine + H2O <=> Tetrahydrofolate + L-Serine (R00945, EC 2.1.2.1). Catalysed by glycine hydroxymethyltransferase: JNX00_08875.
2. L-Serine <=> Hydroxypyruvate. Reaction R00588. No gene is listed for this step.
3. Hydroxypyruvate <=> D-Glycerate. D-Glycerate + NAD+ <=> Hydroxypyruvate + NADH + H+ (R01388, EC 1.1.1.81). Catalysed by glyoxylate/hydroxypyruvate/2-ketogluconate reductase: JNX00_09990; glyoxylate/hydroxypyruvate reductase: JNX00_02915.
4. D-Glycerate <=> 2-Phospho-D-glycerate. D-Glycerate + ATP <=> 2-Phospho-D-glycerate + ADP (R08572, EC 2.7.1.165). Catalysed by glycerate 2-kinase: JNX00_05705.
5. 2-Phospho-D-glycerate <=> Phosphoenolpyruvate. Reaction R00658 (eno), as in step 2 of reaction sequence 12.
6. Phosphoenolpyruvate <=> Oxaloacetate. Reaction R00345 (JNX00_05605), as in step 3 of reaction sequence 57.
7. Oxaloacetate <=> (S)-Malate. Reaction R00342 (JNX00_15760), as in step 10 of reaction sequence 5.
8. (S)-Malate <=> L-Malyl-CoA. Reaction R01256. No gene is listed for this step.
9. L-Malyl-CoA <=> Glyoxylate. Reaction R00473. No gene is listed for this step.
10. Glyoxylate <=> Glycine. Reaction R00588. No gene is listed for this step.

[Reaction sequence 68]
1. L-Glutamine <=> Carbamoyl phosphate. 2 ATP + L-Glutamine + HCO3- + H2O <=> 2 ADP + Orthophosphate + L-Glutamate + Carbamoyl phosphate (R00575, EC 6.3.5.5). Catalysed by carbamoyl-phosphate synthase large subunit: carB (JNX00_13775); carbamoyl-phosphate synthase small subunit: carA (JNX00_13785).
2. Carbamoyl phosphate <=> N-Carbamoyl-L-aspartate. Carbamoyl phosphate + L-Aspartate <=> Orthophosphate + N-Carbamoyl-L-aspartate (R01397, EC 2.1.3.2). Catalysed by aspartate carbamoyltransferase catalytic subunit: JNX00_16865.
3. N-Carbamoyl-L-aspartate <=> (S)-Dihydroorotate. (S)-Dihydroorotate + H2O <=> N-Carbamoyl-L-aspartate (R01993, EC 3.5.2.3). Catalysed by dihydroorotase: JNX00_00040, JNX00_16855, pyrC (JNX00_17595).
4. (S)-Dihydroorotate <=> Orotate. (S)-Dihydroorotate + Quinone <=> Orotate + Hydroquinone (R01868, EC 1.3.5.2). Catalysed by dihydroorotate dehydrogenase: JNX00_09375.
5. Orotate + 5-Phospho-alpha-D-ribose 1-diphosphate <=> Orotidine 5'-phosphate. Orotidine 5'-phosphate + Diphosphate <=> Orotate + 5-Phospho-alpha-D-ribose 1-diphosphate (R01870, EC 2.4.2.10). Catalysed by orotate phosphoribosyltransferase: pyrE (JNX00_01265).
6. Orotidine 5'-phosphate <=> UMP. Orotidine 5'-phosphate <=> UMP + CO2 (R00965, EC 4.1.1.23). Catalysed by orotidine-5'-phosphate decarboxylase: pyrF (JNX00_19280).

[Reaction sequence 69 (genes listed for only part of it)]
1. L-Leucine <=> 4-Methyl-2-oxopentanoate. L-Leucine + 2-Oxoglutarate <=> 4-Methyl-2-oxopentanoate + L-Glutamate (R01090, EC 2.6.1.42). Catalysed by branched-chain amino acid aminotransferase: JNX00_01515.
2. 4-Methyl-2-oxopentanoate + Enzyme N6-(lipoyl)lysine => [Dihydrolipoyllysine-residue (2-methylpropanoyl)transferase] S-(3-methylbutanoyl)dihydrolipoyllysine. Reaction R07601 then R07602. No gene is listed for this step.
3. [Dihydrolipoyllysine-residue (2-methylpropanoyl)transferase] S-(3-methylbutanoyl)dihydrolipoyllysine <=> 3-Methylbutanoyl-CoA + Enzyme N6-(dihydrolipoyl)lysine. Reaction R04097. No gene is listed for this step.
4. Enzyme N6-(dihydrolipoyl)lysine <=> Enzyme N6-(lipoyl)lysine. Reaction R07618 (lpdA), as in step 6 of reaction sequence 5.
5. From the product of step 3: 3-Methylbutanoyl-CoA <=> 3-Methylcrotonyl-CoA. 3-Methylbutanoyl-CoA + FAD <=> 3-Methylcrotonyl-CoA + FADH2 (R04095, EC 1.3.8.4, 1.3.8.7). Catalysed by acyl-CoA dehydrogenase: JNX00_02880, JNX00_07085, JNX00_13250, JNX00_17720, JNX00_18320, JNX00_20525; isovaleryl-CoA dehydrogenase: JNX00_02800.
6. 3-Methylcrotonyl-CoA <=> 3-Methylglutaconyl-CoA. ATP + 3-Methylcrotonyl-CoA + HCO3- <=> ADP + Orthophosphate + 3-Methylglutaconyl-CoA (R04138, EC 6.4.1.4). Catalysed by 3-methylcrotonyl-CoA carboxylase alpha subunit: JNX00_02910; 3-methylcrotonyl-CoA carboxylase beta subunit: JNX00_02870.
7. 3-Methylglutaconyl-CoA <=> (S)-3-Hydroxy-3-methylglutaryl-CoA. (S)-3-Hydroxy-3-methylglutaryl-CoA <=> 3-Methylglutaconyl-CoA + H2O (R02085, EC 4.2.1.18). Catalysed by methylglutaconyl-CoA hydratase: JNX00_02885.
8. (S)-3-Hydroxy-3-methylglutaryl-CoA <=> Acetoacetate. (S)-3-Hydroxy-3-methylglutaryl-CoA <=> Acetyl-CoA + Acetoacetate (R01360, EC 4.1.3.4). Catalysed by hydroxymethylglutaryl-CoA lyase: JNX00_02920.

[Reaction sequence 70 (genes listed for only part of it)]
1. Chorismate <=> 4-Hydroxybenzoate. 4-Hydroxybenzoate + Pyruvate <=> Chorismate (R01302, EC 4.1.3.40). Catalysed by chorismate lyase / 3-hydroxybenzoate synthase: JNX00_09950.
2. 4-Hydroxybenzoate + all-trans-Polyprenyl diphosphate <=> 4-Hydroxy-3-polyprenylbenzoate. all-trans-Polyprenyl diphosphate + 4-Hydroxybenzoate <=> 4-Hydroxy-3-polyprenylbenzoate + Diphosphate (R05000, EC 2.5.1.39). Catalysed by 4-hydroxybenzoate polyprenyltransferase: ubiA (JNX00_19070).
3. 4-Hydroxy-3-polyprenylbenzoate <=> 2-Polyprenylphenol. Reaction R04985. No gene is listed for this step.
4. 2-Polyprenylphenol <=> 2-Polyprenyl-6-hydroxyphenol. Reaction R08768. No gene is listed for this step.
5. 2-Polyprenyl-6-hydroxyphenol <=> 2-Polyprenyl-6-methoxyphenol. 2-Polyprenyl-6-hydroxyphenol + S-Adenosyl-L-methionine <=> 2-Polyprenyl-6-methoxyphenol + S-Adenosyl-L-homocysteine (R08769, EC 2.1.1.222). Catalysed by 2-polyprenyl-6-hydroxyphenyl methylase / 3-demethylubiquinone-9 3-methyltransferase: ubiG (JNX00_08270).
6. 2-Polyprenyl-6-methoxyphenol <=> 2-Methoxy-6-all-trans-polyprenyl-1,4-benzoquinol. Reaction R12658. No gene is listed for this step.
7. 2-Methoxy-6-all-trans-polyprenyl-1,4-benzoquinol <=> 5-Methoxy-2-methyl-3-(all-trans-polyprenyl)benzene-1,4-diol. S-Adenosyl-L-methionine + 2-Methoxy-6-all-trans-polyprenyl-1,4-benzoquinol <=> S-Adenosyl-L-homocysteine + 5-Methoxy-2-methyl-3-(all-trans-polyprenyl)benzene-1,4-diol (R09737, EC 2.1.1.201). Catalysed by demethylmenaquinone methyltransferase / 2-methoxy-6-polyprenyl-1,4-benzoquinol methylase: ubiE (JNX00_05180).
8. 5-Methoxy-2-methyl-3-(all-trans-polyprenyl)benzene-1,4-diol <=> 3-Demethylubiquinol. 5-Methoxy-2-methyl-3-(all-trans-polyprenyl)benzene-1,4-diol + Reduced acceptor + Oxygen <=> 3-Demethylubiquinol + Acceptor + H2O (R12067, EC 1.14.99.60). Catalysed by 3-demethoxyubiquinol 3-hydroxylase: coq7 (JNX00_04590).
9. 3-Demethylubiquinol <=> Ubiquinol. S-Adenosyl-L-methionine + 3-Demethylubiquinol <=> S-Adenosyl-L-homocysteine + Ubiquinol (R12657, EC 2.1.1.64). Catalysed by 2-polyprenyl-6-hydroxyphenyl methylase / 3-demethylubiquinone-9 3-methyltransferase: ubiG.

[Reaction sequence 71 (genes listed for only part of it)]
1. D-Erythrose 4-phosphate <=> 4-Phospho-D-erythronate. Reaction R01825. No gene is listed for this step.
2. 4-Phospho-D-erythronate <=> 2-Oxo-3-hydroxy-4-phosphobutanoate. Reaction R04210. No gene is listed for this step.
3. 2-Oxo-3-hydroxy-4-phosphobutanoate <=> O-Phospho-4-hydroxy-L-threonine. O-Phospho-4-hydroxy-L-threonine + 2-Oxoglutarate <=> 2-Oxo-3-hydroxy-4-phosphobutanoate + L-Glutamate (R05085, EC 2.6.1.52). Catalysed by phosphoserine aminotransferase: serC.
4. O-Phospho-4-hydroxy-L-threonine <=> 2-Amino-3-oxo-4-phosphonooxybutyrate. O-Phospho-4-hydroxy-L-threonine + NAD+ <=> 2-Amino-3-oxo-4-phosphonooxybutyrate + NADH + H+ (R05681, EC 1.1.1.262). Catalysed by 4-hydroxythreonine-4-phosphate dehydrogenase: pdxA (JNX00_04965).
5. 2-Amino-3-oxo-4-phosphonooxybutyrate <=> 3-Amino-2-oxopropyl phosphate. 2-Amino-3-oxo-4-phosphonooxybutyrate <=> 3-Amino-2-oxopropyl phosphate + CO2 (R07406, EC 1.1.1.262). Catalysed by 4-hydroxythreonine-4-phosphate dehydrogenase: pdxA.
6. 3-Amino-2-oxopropyl phosphate <=> Pyridoxine phosphate. 3-Amino-2-oxopropyl phosphate + 1-Deoxy-D-xylulose 5-phosphate <=> Pyridoxine phosphate + Orthophosphate + 2 H2O (R05838, EC 2.6.99.2). Catalysed by pyridoxine 5-phosphate synthase: JNX00_15870.
7. Pyridoxine phosphate <=> Pyridoxal phosphate. Pyridoxine phosphate + Oxygen <=> Hydrogen peroxide + Pyridoxal phosphate (R00278, EC 1.4.3.5). Catalysed by pyridoxamine 5'-phosphate oxidase: pdxH (JNX00_15575).

[Reaction sequence 72 (genes listed for only part of it)]
1. Sulfur-carrier protein <=> Adenylyl-[sulfur-carrier protein]. Reaction R07459. No gene is listed for this step.
2. Adenylyl-[sulfur-carrier protein] <=> Thiocarboxy-[sulfur-carrier protein]. Reaction R07461. No gene is listed for this step.
3. New starting compound: Glycine <=> Iminoglycine. Glycine + Oxygen <=> Iminoglycine + Hydrogen peroxide (R07463, EC 1.4.3.19). Catalysed by glycine oxidase: JNX00_05790.
4. 1-Deoxy-D-xylulose 5-phosphate + Iminoglycine + Thiocarboxy-[sulfur-carrier protein] <=> 2-[(2R,5Z)-2-Carboxy-4-methylthiazol-5(2H)-ylidene]ethyl phosphate. 1-Deoxy-D-xylulose 5-phosphate + Iminoglycine + Thiocarboxy-[sulfur-carrier protein] <=> 2-[(2R,5Z)-2-Carboxy-4-methylthiazol-5(2H)-ylidene]ethyl phosphate + Sulfur-carrier protein + 2 H2O (R10247, EC 2.8.1.10). Catalysed by thiazole synthase: JNX00_05780.
5. 2-[(2R,5Z)-2-Carboxy-4-methylthiazol-5(2H)-ylidene]ethyl phosphate <=> 2-(2-Carboxy-4-methylthiazol-5-yl)ethyl phosphate. Reaction R09977. No gene is listed for this step.
6. New starting compound: Aminoimidazole ribotide <=> 4-Amino-2-methyl-5-(phosphooxymethyl)pyrimidine. Aminoimidazole ribotide + S-Adenosyl-L-methionine <=> 4-Amino-2-methyl-5-(phosphooxymethyl)pyrimidine + 5'-Deoxyadenosine + L-Methionine + Formate + CO (R03472, EC 4.1.99.17). Catalysed by phosphomethylpyrimidine synthase: thiC (JNX00_05795).
7. 4-Amino-2-methyl-5-(phosphooxymethyl)pyrimidine <=> 4-Amino-5-hydroxymethyl-2-methylpyrimidine diphosphate. ATP + 4-Amino-2-methyl-5-(phosphooxymethyl)pyrimidine <=> ADP + 4-Amino-5-hydroxymethyl-2-methylpyrimidine diphosphate (R04509, EC 2.7.4.7). Catalysed by hydroxymethylpyrimidine/phosphomethylpyrimidine kinase: JNX00_16920, thiD (JNX00_18355).
8. 4-Amino-5-hydroxymethyl-2-methylpyrimidine diphosphate + 2-(2-Carboxy-4-methylthiazol-5-yl)ethyl phosphate <=> Thiamin monophosphate. Reaction R10712. No gene is listed for this step.
9. Thiamin monophosphate <=> Thiamin diphosphate. ATP + Thiamin monophosphate <=> ADP + Thiamin diphosphate (R00617, EC 2.7.4.16). Catalysed by thiamine-monophosphate kinase: thiL (JNX00_01845).

[Reaction sequence 73 (genes listed for only part of it)]
1. Oxaloacetate + Propanoyl-CoA <=> 2-Methylcitrate. Reaction R00931. No gene is listed for this step.
2. 2-Methylcitrate <=> 2-Methyl-trans-aconitate. Reaction R11263. No gene is listed for this step.
3. 2-Methyl-trans-aconitate <=> (Z)-But-2-ene-1,2,3-tricarboxylate. Reaction R11264. No gene is listed for this step.
4. (Z)-But-2-ene-1,2,3-tricarboxylate <=> (2S,3R)-3-Hydroxybutane-1,2,3-tricarboxylate. (2S,3R)-3-Hydroxybutane-1,2,3-tricarboxylate <=> (Z)-But-2-ene-1,2,3-tricarboxylate + H2O (R04425, EC 4.2.1.99). Catalysed by aconitate hydratase 2 / 2-methylisocitrate dehydratase: acnB; aconitate hydratase A / 2-methylisocitrate dehydratase: acnA.
5. (2S,3R)-3-Hydroxybutane-1,2,3-tricarboxylate <=> Succinate. (2S,3R)-3-Hydroxybutane-1,2,3-tricarboxylate <=> Pyruvate + Succinate (R00409, EC 4.1.3.30). Catalysed by isocitrate/methylisocitrate lyase: aceA.
6. Succinate <=> Fumarate. Reaction R02164 (JNX00_15780, JNX00_15785, sdhC, sdhD), as in step 8 of reaction sequence 5.
7. Fumarate <=> (S)-Malate. Reaction R01082 (JNX00_12710, JNX00_09150), as in step 9 of reaction sequence 5.
8. (S)-Malate <=> Oxaloacetate. Reaction R00342 (JNX00_15760), as in step 10 of reaction sequence 5.

This pathway is Metabolic pathways - Hydrogenophaga sp. YM1.
KEGG pathway hyy01100
